Methionine Metabolism in Escherichia coli str. K-12 substr. MG1655
Subsystem of iJO1366 (dn8-bit/Muacc), a genome-scale metabolic model of Escherichia coli str. K-12 substr. MG1655. It holds 15 reactions and 15 genes.

reaction | equation | compartment | EC | gene rule | PMID
HSST: homoserine O-succinyltransferase | L-Homoserine + Succinyl-CoA => CoA + O-Succinyl-L-homoserine | cytoplasm | 2.3.1.46 | metA | -
SHSL1: O-succinylhomoserine lyase (L-cysteine) | L-Cysteine + O-Succinyl-L-homoserine => H+ + L-Cystathionine + Succinate | cytoplasm | 4.2.99.9 | metB | -
CYSTL: cystathionine b-lyase | H2O + L-Cystathionine => Pyruvate + Ammonium + L-Homocysteine | cytoplasm | 4.4.1.8 | malY or metC | -
HCYSMT: homocysteine S-methyltransferase | S-Adenosyl-L-methionine + L-Homocysteine => L-Methionine + H+ + S-Adenosyl-L-homocysteine | cytoplasm | 2.1.1.10 | mmuM | -
AHCYSNS: S-adenosylhomocysteine nucleosidase | H2O + S-Adenosyl-L-homocysteine => Adenine + S-Ribosyl-L-homocysteine | cytoplasm | 3.2.2.9 | mtn | -
RHCCE: S-ribosylhomocysteine cleavage enzyme | S-Ribosyl-L-homocysteine => 4,5-dihydroxy-2,3-pentanedione + L-Homocysteine | cytoplasm | 4.4.1.21 | luxS | -
DHPTDCs2: 4,5-dihydroxy-2,3-pentanedione cyclization (spontaneous) | 4,5-dihydroxy-2,3-pentanedione => (2R,4S)-2-methyl-2,4-dihydroxydihydrofuran-3-one | cytoplasm | - | none (spontaneous) | -
MTHTHFSs: (2R,4S)-2-methyl-2,3,3,4-tetrahydroxytetrahydrofuran synthesis (spontaneous) | (2R,4S)-2-methyl-2,4-dihydroxydihydrofuran-3-one + H2O => (2R,4S)-2-methyl-2,3,3,4-tetrahydroxytetrahydrofuran | cytoplasm | - | none (spontaneous) | -
HCYSMT2: Homocysteine Methyltransferase | L-Homocysteine + S-Methyl-L-methionine => 2 L-Methionine + H+ | cytoplasm | 2.1.1.10 | mmuM | -
METOX2s: methionine oxidation 2 (spontaneous) | L-Methionine + Hydrogen peroxide => L-methionine-R-sulfoxide + H2O | cytoplasm | - | none (spontaneous) | -
METSOXR2: L-methionine-R-sulfoxide reductase | L-methionine-R-sulfoxide + Reduced thioredoxin => L-Methionine + Oxidized thioredoxin + H2O | cytoplasm | 1.8.4.14 | (msrB and trxC) or (msrB and trxA) | -
METOX1s: methionine oxidation (spontaneous) | L-Methionine + Hydrogen peroxide => H2O + L-Methionine Sulfoxide | cytoplasm | - | none (spontaneous) | -
METSOXR1: L-methionine-S-oxide reductase | Reduced thioredoxin + L-Methionine Sulfoxide => L-Methionine + Oxidized thioredoxin + H2O | cytoplasm | 1.8.4.5 | (((msrA and trxC) or (msrA and trxA)) or (bisC and trxC)) or (bisC and trxA) | -
METAT: methionine adenosyltransferase | L-Methionine + ATP + H2O => S-Adenosyl-L-methionine + Diphosphate + Phosphate | cytoplasm | 2.5.1.6 | metK | -
METS: methionine synthase | L-Homocysteine + 5-Methyltetrahydrofolate => L-Methionine + H+ + 5,6,7,8-Tetrahydrofolate | cytoplasm | 2.1.1.13 | metH or metE | -

Genes: mmuM, metB, metH, metE, metK, metA, luxS, malY, metC, msrB, trxC, trxA, msrA, bisC, mtn